One subsystem of EMBL GEMs Blautia producta ATCC 27340 DSM 2950, a genome-scale metabolic model of Blautia producta ATCC 27340 DSM 2950: 31 reactions and 25 genes.
The model file names no subsystems; reactions are grouped by the subsystem or pathway that their identifiers have in BiGG, VMH, KEGG or MetaCyc, so a group may be only a fragment of its pathway.

- Acetoacetate [extracellular space] + H+ [extracellular space] <=> Acetoacetate [cytosol] + H+ [cytosol]. Acetoacetate transport via proton symport, no gene assigned.
- Acetaldehyde [extracellular space] <=> Acetaldehyde [cytosol]. Acetaldehyde reversible transport, spontaneous (no gene).
- N-Acetylneuraminate [extracellular space] + H+ [extracellular space] => N-Acetylneuraminate [cytosol] + H+ [cytosol]. N-acetylneuraminate proton symport, no gene assigned.
- L-Alanine [extracellular space] + H+ [extracellular space] <=> L-Alanine [cytosol] + H+ [cytosol]. L alanine reversible transport via proton symport, encoded by GXM18_RS07060 [WP_018596766_1] or GXM18_RS19450 [WP_018597796_1] or GXM18_RS01675 [WP_018597957_1].
- L-Alanine [extracellular space] + Sodium [extracellular space] => L-Alanine [cytosol] + Sodium [cytosol]. Alanine-Sodium symporter, encoded by GXM18_RS19450 [WP_018597796_1] or GXM18_RS25420 [WP_018598626_1].
- D Arabinose [extracellular space] <=> D Arabinose [cytosol]. D arabinose reversible transport, no gene assigned.
- L-Arginine [extracellular space] + H+ [extracellular space] => L-Arginine [cytosol] + H+ [cytosol]. L arganine reversible transport via proton symport, encoded by GXM18_RS19155 [WP_018597732_1] or GXM18_RS16270 [WP_026255635_1].
- Butyrate (n-C4:0) [extracellular space] + H+ [extracellular space] <=> Butyrate (n-C4:0) [cytosol] + H+ [cytosol]. Butyrate transport via proton symport, reversible, no gene assigned.
- Benzoate [extracellular space] <=> Benzoate [cytosol]. Benzoate transport (diffusion), spontaneous (no gene).
- 1,5-Diaminopentane [cytosol] + H+ [extracellular space] + L-Lysine [extracellular space] => H+ [cytosol] + L-Lysine [cytosol] + 1,5-Diaminopentane [extracellular space]. Lysine/Cadaverine antiporter, no gene assigned.
- Choline [extracellular space] + H+ [extracellular space] <=> Choline [cytosol] + H+ [cytosol]. Choline transport via proton symport, encoded by GXM18_RS23355 [WP_018593576_1].
- CO2 [extracellular space] <=> CO2 [cytosol]. CO2 transporter via diffusion, spontaneous (no gene).
- Carbon monoxide [cytosol] <=> Carbon monoxide [extracellular space]. CO transporter via diffusion, no gene assigned.
- ATP [cytosol] + H2O [cytosol] + Deoxyribose [extracellular space] => ADP [cytosol] + H+ [cytosol] + Phosphate [cytosol] + Deoxyribose [cytosol]. Deoxyribose transport via ABC system, encoded by GXM18_RS10270 [WP_018592996_1] and GXM18_RS21060 [WP_018594249_1] and GXM18_RS21055 [WP_018594250_1] and rbsD [WP_018595686_1].
- L-Fucose [extracellular space] + H+ [extracellular space] <=> L-Fucose [cytosol] + H+ [cytosol]. L-fucose transport via proton symport, no gene assigned.
- Glycine [extracellular space] + H+ [extracellular space] <=> Glycine [cytosol] + H+ [cytosol]. Glycine reversible transport via proton symport, encoded by GXM18_RS19450 [WP_018597796_1].
- Guanine [extracellular space] + H+ [extracellular space] => Guanine [cytosol] + H+ [cytosol]. Guanine reversible transport via proton symport, encoded by GXM18_RS15840 [WP_018597103_1].
- H2O [extracellular space] <=> H2O [cytosol]. H2O transport via diffusion, spontaneous (no gene).
- Hydrogen sulfide [extracellular space] <=> Hydrogen sulfide [cytosol]. H2St, spontaneous (no gene).
- H+ [extracellular space] + Hypoxanthine [extracellular space] => H+ [cytosol] + Hypoxanthine [cytosol]. Hypoxanthine reversible transport via proton symport, encoded by GXM18_RS15840 [WP_018597103_1].
- H+ [extracellular space] + Potassium [extracellular space] => H+ [cytosol] + Potassium [cytosol]. Potassium reversible transport  via proton symport, encoded by GXM18_RS10610 [WP_018593061_1] or GXM18_RS09455 [WP_018595624_1] or (GXM18_RS10610 [WP_018593061_1] and GXM18_RS15810 [WP_018597109_1]).
- H+ [extracellular space] + Melibiose [extracellular space] => H+ [cytosol] + Melibiose [cytosol]. Melibiose transport in via symport, encoded by melB [WP_018594512_1].
- Sodium [cytosol] + H+ [extracellular space] => H+ [cytosol] + Sodium [extracellular space]. Sodium proton antiporter  HNA is 11, encoded by nhaC [WP_018593864_1] or GXM18_RS20900 [WP_018594282_1] or GXM18_RS06650 [WP_018594886_1] or GXM18_RS20405 [WP_018595143_1].
- Ammonium [extracellular space] <=> Ammonium [cytosol]. Ammonia reversible transport, encoded by GXM18_RS14425 [WP_018594748_1] (can also be spontaneous).
- O2 [extracellular space] <=> O2 [cytosol]. O2 transport  diffusion, spontaneous (no gene).
- H+ [extracellular space] + Phosphate [extracellular space] <=> H+ [cytosol] + Phosphate [cytosol]. Phosphate reversible transport via symport, encoded by WP_018593420.1.
- Sodium [extracellular space] + (R)-Pantothenate [extracellular space] <=> Sodium [cytosol] + (R)-Pantothenate [cytosol]. Pantothenate sodium symporter, encoded by GXM18_RS14555 [WP_018594773_1].
- H+ [extracellular space] + L-Proline [extracellular space] <=> H+ [cytosol] + L-Proline [cytosol]. L proline reversible transport via proton symport, encoded by GXM18_RS14555 [WP_018594773_1] or putP [WP_018597673_1] or GXM18_RS19190 [WP_018597739_1].
- Sodium [extracellular space] + L-Proline [extracellular space] => Sodium [cytosol] + L-Proline [cytosol]. Na+/Proline-L symporter, encoded by putP [WP_018597673_1].
- Ornithine [cytosol] + Putrescine [extracellular space] <=> Putrescine [cytosol] + Ornithine [extracellular space]. Putrescine/ornithine antiporter, encoded by GXM18_RS16270 [WP_026255635_1].
- Spermidine [cytosol] + H+ [extracellular space] => H+ [cytosol] + Spermidine [extracellular space]. Spermidine transport out via proton antiport, no gene assigned.

Subsystem: Transport, extracellular